# Metabolic pathways - Methanothermococcus okinawensis (part 1 of 4)
KEGG pathway mok01100
Organism: Methanothermococcus okinawensis (Prokaryotes > Archaea > Methanobacteriota > Methanothermococcus)
Derived from the reference map by orthology, which does not show that the pathway is active here.
Class: Pathway map

2-Oxocarboxylic acid chain extension, 2-oxoglutarate => 2-oxoadipate => 2-oxopimelate => 2-oxosuberate (module M00608, complete in this genome):
1. 2-Oxoglutarate + Acetyl-CoA <=> (R)-2-Hydroxybutane-1,2,4-tricarboxylate. Acetyl-CoA + H2O + 2-Oxoglutarate <=> (R)-2-Hydroxybutane-1,2,4-tricarboxylate + CoA (R00271, EC 2.3.3.14). Catalysed by methanogen homocitrate synthase: Metok_0640.
2. (R)-2-Hydroxybutane-1,2,4-tricarboxylate <=> (Z)-But-1-ene-1,2,4-tricarboxylate. (R)-2-Hydroxybutane-1,2,4-tricarboxylate <=> (Z)-But-1-ene-1,2,4-tricarboxylate + H2O (R03444, EC 4.2.1.114). Catalysed by methanogen homoaconitase large subunit: Metok_0062; methanogen homoaconitase small subunit: Metok_0567.
3. (Z)-But-1-ene-1,2,4-tricarboxylate <=> Homoisocitrate. Homoisocitrate <=> (Z)-But-1-ene-1,2,4-tricarboxylate + H2O (R04371, EC 4.2.1.114). Catalysed by methanogen homoaconitase large subunit: Metok_0062; methanogen homoaconitase small subunit: Metok_0567.
Alternative to steps 2-3: (R)-2-Hydroxybutane-1,2,4-tricarboxylate <=> Homoisocitrate (R09720, EC 4.2.1.114). Catalysed by methanogen homoaconitase large subunit: Metok_0062; methanogen homoaconitase small subunit: Metok_0567.
4. Homoisocitrate <=> 2-Oxoadipate. Homoisocitrate + NAD+ <=> 2-Oxoadipate + CO2 + NADH + H+ (R01934, EC 1.1.1.87). Catalysed by methanogen homoisocitrate dehydrogenase: Metok_1293.
5. 2-Oxoadipate + Acetyl-CoA <=> (R)-(Homo)2-citrate. 2-Oxoadipate + Acetyl-CoA + H2O <=> (R)-(Homo)2-citrate + CoA (R08331, EC 2.3.3.-). Catalysed by methanogen homocitrate synthase: Metok_0640.
6. (R)-(Homo)2-citrate <=> cis-(Homo)2-aconitate. (R)-(Homo)2-citrate <=> cis-(Homo)2-aconitate + H2O (R10392, EC 4.2.1.114). Catalysed by methanogen homoaconitase large subunit: Metok_0062; methanogen homoaconitase small subunit: Metok_0567.
7. cis-(Homo)2-aconitate <=> (-)-threo-Iso(homo)2-citrate. cis-(Homo)2-aconitate + H2O <=> (-)-threo-Iso(homo)2-citrate (R10393, EC 4.2.1.114). Catalysed by methanogen homoaconitase large subunit: Metok_0062; methanogen homoaconitase small subunit: Metok_0567.
Alternative to steps 6-7: (R)-(Homo)2-citrate <=> (-)-threo-Iso(homo)2-citrate (R10391, EC 4.2.1.114). Catalysed by methanogen homoaconitase large subunit: Metok_0062; methanogen homoaconitase small subunit: Metok_0567.
8. (-)-threo-Iso(homo)2-citrate <=> 2-Oxopimelate. (-)-threo-Iso(homo)2-citrate + NAD+ <=> 2-Oxopimelate + CO2 + NADH + H+ (R08214, EC 1.1.1.-). Catalysed by methanogen homoisocitrate dehydrogenase: Metok_1293.
9. 2-Oxopimelate + Acetyl-CoA <=> (R)-(Homo)3-citrate. 2-Oxopimelate + Acetyl-CoA + H2O <=> (R)-(Homo)3-citrate + CoA (R08332, EC 2.3.3.-). Catalysed by methanogen homocitrate synthase: Metok_0640.
10. (R)-(Homo)3-citrate <=> cis-(Homo)3-aconitate. (R)-(Homo)3-citrate <=> cis-(Homo)3-aconitate + H2O (R10395, EC 4.2.1.114). Catalysed by methanogen homoaconitase large subunit: Metok_0062; methanogen homoaconitase small subunit: Metok_0567.
11. cis-(Homo)3-aconitate <=> (-)-threo-Iso(homo)3-citrate. cis-(Homo)3-aconitate + H2O <=> (-)-threo-Iso(homo)3-citrate (R10396, EC 4.2.1.114). Catalysed by methanogen homoaconitase large subunit: Metok_0062; methanogen homoaconitase small subunit: Metok_0567.
Alternative to steps 10-11: (R)-(Homo)3-citrate <=> (-)-threo-Iso(homo)3-citrate (R10394, EC 4.2.1.114). Catalysed by methanogen homoaconitase large subunit: Metok_0062; methanogen homoaconitase small subunit: Metok_0567.
12. (-)-threo-Iso(homo)3-citrate <=> 2-Oxosuberate. (-)-threo-Iso(homo)3-citrate + NAD+ <=> 2-Oxosuberate + CO2 + NADH + H+ (R08215, EC 1.1.1.-). Catalysed by methanogen homoisocitrate dehydrogenase: Metok_1293.

Cobalamin biosynthesis, anaerobic, uroporphyrinogen III => sirohydrochlorin => cobyrinate a,c-diamide (module M00924, complete in this genome):
1. Uroporphyrinogen III <=> Precorrin 2. 2 S-Adenosyl-L-methionine + Uroporphyrinogen III <=> 2 S-Adenosyl-L-homocysteine + Precorrin 2 (R03194, EC 2.1.1.107). Catalysed by uroporphyrin-III C-methyltransferase: Metok_1280.
2. Precorrin 2 <=> Sirohydrochlorin. Precorrin 2 + NAD+ <=> Sirohydrochlorin + NADH + H+ (R03947, EC 1.3.1.76). Catalysed by precorrin-2 dehydrogenase: Metok_0974.
3. Sirohydrochlorin <=> Cobalt-sirohydrochlorin. Sirohydrochlorin + Cobalt ion <=> Cobalt-sirohydrochlorin + 2 H+ (R05807, EC 4.99.1.3). Catalysed by sirohydrochlorin cobalto/nickelchelatase: Metok_0650.
4. Cobalt-sirohydrochlorin <=> Cobalt-factor III. Cobalt-sirohydrochlorin + S-Adenosyl-L-methionine <=> Cobalt-factor III + S-Adenosyl-L-homocysteine (R05808, EC 2.1.1.151). Catalysed by precorrin-2/cobalt-factor-2 C20-methyltransferase: Metok_0257.
5. Cobalt-factor III <=> Cobalt-precorrin 4. S-Adenosyl-L-methionine + Cobalt-factor III + Reduced acceptor <=> S-Adenosyl-L-homocysteine + Cobalt-precorrin 4 + Acceptor (R11580, EC 2.1.1.272). Catalysed by precorrin-3B C17-methyltransferase / cobalt-factor III methyltransferase: Metok_0384.
6. Cobalt-precorrin 4 <=> Cobalt-precorrin 5A. Cobalt-precorrin 4 + S-Adenosyl-L-methionine <=> Cobalt-precorrin 5A + S-Adenosyl-L-homocysteine (R05810, EC 2.1.1.271). Catalysed by precorrin-4/cobalt-precorrin-4 C11-methyltransferase: Metok_0673.
7. Cobalt-precorrin 5A <=> Cobalt-precorrin 5B. Cobalt-precorrin 5A + H2O <=> Cobalt-precorrin 5B + Acetaldehyde (R07772, EC 3.7.1.12). Catalysed by cobalt-precorrin 5A hydrolase: Metok_0008.
8. Cobalt-precorrin 5B <=> Cobalt-precorrin 6. Cobalt-precorrin 5B + S-Adenosyl-L-methionine <=> Cobalt-precorrin 6 + S-Adenosyl-L-homocysteine (R07773, EC 2.1.1.195). Catalysed by cobalt-precorrin-5B (C1)-methyltransferase: Metok_0011.
9. Cobalt-precorrin 6 <=> Cobalt-dihydro-precorrin 6. Cobalt-precorrin 6 + NADH + H+ <=> Cobalt-dihydro-precorrin 6 + NAD+ (R05812, EC 1.3.1.106). Catalysed by precorrin-6A/cobalt-precorrin-6A reductase: Metok_0153.
10. Cobalt-dihydro-precorrin 6 <=> Cobalt-precorrin 7. Cobalt-dihydro-precorrin 6 + S-Adenosyl-L-methionine <=> Cobalt-precorrin 7 + S-Adenosyl-L-homocysteine + CO2 (R07774, EC 2.1.1.196). Catalysed by cobalt-precorrin-6B (C15)-methyltransferase: Metok_0211.
11. Cobalt-precorrin 7 <=> Cobalt-precorrin 8. Cobalt-precorrin 7 + S-Adenosyl-L-methionine <=> Cobalt-precorrin 8 + S-Adenosyl-L-homocysteine (R07775, EC 2.1.1.289). Catalysed by cobalt-precorrin-7 (C5)-methyltransferase: Metok_1067.
12. Cobalt-precorrin 8 <=> Cobyrinate (R05814, EC 5.4.99.60). Catalysed by precorrin-8X/cobalt-precorrin-8 methylmutase: Metok_1486.
13. Cobyrinate <=> Cob(II)yrinate a,c diamide. Cobyrinate + 2 L-Glutamine + 2 ATP + 2 H2O <=> Cob(II)yrinate a,c diamide + 2 L-Glutamate + 2 ADP + 2 Orthophosphate (R05815, EC 6.3.5.11). Catalysed by cobyrinic acid a,c-diamide synthase: Metok_0060.

Glycolysis (Embden-Meyerhof pathway), glucose => pyruvate (module M00001, complete in this genome):
1. alpha-D-Glucose <=> alpha-D-Glucose 6-phosphate. alpha-D-Glucose + ADP <=> alpha-D-Glucose 6-phosphate + AMP (R09085, EC 2.7.1.147). Catalysed by ADP-dependent phosphofructokinase/glucokinase: Metok_1190.
2. alpha-D-Glucose 6-phosphate <=> D-Fructose 6-phosphate (R13199, EC 5.3.1.9). Catalysed by glucose-6-phosphate isomerase: Metok_1189.
3. D-Fructose 6-phosphate <=> D-Fructose 1,6-bisphosphate. ADP + D-Fructose 6-phosphate <=> AMP + D-Fructose 1,6-bisphosphate (R05805, EC 2.7.1.146). Catalysed by ADP-dependent phosphofructokinase/glucokinase: Metok_1190.
4. D-Fructose 1,6-bisphosphate <=> Glycerone phosphate + D-Glyceraldehyde 3-phosphate (R01068, EC 4.1.2.13). Catalysed by fructose 1,6-bisphosphate aldolase/phosphatase: Metok_0220; fructose-bisphosphate aldolase / 6-deoxy-5-ketofructose 1-phosphate synthase: Metok_1121; fructose-bisphosphate aldolase / 2-amino-3,7-dideoxy-D-threo-hept-6-ulosonate synthase: Metok_1495.
5. Glycerone phosphate <=> D-Glyceraldehyde 3-phosphate. D-Glyceraldehyde 3-phosphate <=> Glycerone phosphate (R01015, EC 5.3.1.1). Catalysed by triosephosphate isomerase (TIM): Metok_1494.
6. D-Glyceraldehyde 3-phosphate <=> 3-Phospho-D-glyceroyl phosphate. D-Glyceraldehyde 3-phosphate + Orthophosphate + NAD+ <=> 3-Phospho-D-glyceroyl phosphate + NADH + H+ (R01061, EC 1.2.1.59). Catalysed by glyceraldehyde-3-phosphate dehydrogenase (NAD(P)+) (phosphorylating): Metok_0880. Alternatively: D-Glyceraldehyde 3-phosphate + Orthophosphate + NADP+ <=> 3-Phospho-D-glyceroyl phosphate + NADPH + H+ (R01063, EC 1.2.1.59). Catalysed by glyceraldehyde-3-phosphate dehydrogenase (NAD(P)+) (phosphorylating): Metok_0880.
7. 3-Phospho-D-glyceroyl phosphate <=> 3-Phospho-D-glycerate. ATP + 3-Phospho-D-glycerate <=> ADP + 3-Phospho-D-glyceroyl phosphate (R01512, EC 2.7.2.3). Catalysed by phosphoglycerate kinase: Metok_1521.
Alternative to steps 6-7: D-Glyceraldehyde 3-phosphate <=> 3-Phospho-D-glycerate. D-Glyceraldehyde 3-phosphate + H2O + 2 Oxidized ferredoxin <=> 3-Phospho-D-glycerate + 2 H+ + 2 Reduced ferredoxin (R07159, EC 1.2.7.6). Catalysed by glyceraldehyde-3-phosphate dehydrogenase (ferredoxin): Metok_1283.
8. 3-Phospho-D-glycerate <=> 2-Phospho-D-glycerate. 2-Phospho-D-glycerate <=> 3-Phospho-D-glycerate (R01518, EC 5.4.2.12). Catalysed by 2,3-bisphosphoglycerate-independent phosphoglycerate mutase: Metok_0267, Metok_1595.
9. 2-Phospho-D-glycerate <=> Phosphoenolpyruvate. 2-Phospho-D-glycerate <=> Phosphoenolpyruvate + H2O (R00658, EC 4.2.1.11). Catalysed by enolase 1/2/3: Metok_1158.
10. Phosphoenolpyruvate <=> Pyruvate. ATP + Pyruvate <=> ADP + Phosphoenolpyruvate (R00200, EC 2.7.1.40). Catalysed by pyruvate kinase: Metok_1143.

Methanogenesis, CO2 => methane (module M00567, complete in this genome):
1. CO2 <=> Formylmethanofuran. Formylmethanofuran + 2 Oxidized ferredoxin + H2O <=> Methanofuran + 2 Reduced ferredoxin + CO2 + 2 H+ (R03015, EC 1.2.7.12). Catalysed by formylmethanofuran dehydrogenase subunit A: Metok_0871; formylmethanofuran dehydrogenase subunit B: Metok_0187, Metok_0819, Metok_1177; formylmethanofuran dehydrogenase subunit C: Metok_0872, Metok_1176; formylmethanofuran dehydrogenase subunit D: Metok_0870; 4Fe-4S ferredoxin: Metok_0867; 4Fe-4S ferredoxin: Metok_0868; 4Fe-4S ferredoxin: Metok_0869; formylmethanofuran dehydrogenase subunit E: Metok_1175, Metok_1281.
2. Formylmethanofuran <=> 5-Formyl-5,6,7,8-tetrahydromethanopterin. Formylmethanofuran + 5,6,7,8-Tetrahydromethanopterin <=> Methanofuran + 5-Formyl-5,6,7,8-tetrahydromethanopterin (R03390, EC 2.3.1.101). Catalysed by formylmethanofuran--tetrahydromethanopterin N-formyltransferase: Metok_0159.
3. 5-Formyl-5,6,7,8-tetrahydromethanopterin <=> 5,10-Methenyltetrahydromethanopterin. 5,10-Methenyltetrahydromethanopterin + H2O <=> 5-Formyl-5,6,7,8-tetrahydromethanopterin + H+ (R03464, EC 3.5.4.27). Catalysed by methenyltetrahydromethanopterin cyclohydrolase: Metok_1590.
4. 5,10-Methenyltetrahydromethanopterin <=> 5,10-Methylenetetrahydromethanopterin. 5,10-Methylenetetrahydromethanopterin + Coenzyme F420 + H+ <=> 5,10-Methenyltetrahydromethanopterin + Reduced coenzyme F420 (R04456, EC 1.5.98.1). Catalysed by methylenetetrahydromethanopterin dehydrogenase: Metok_0668. Alternatively: 5,10-Methenyltetrahydromethanopterin + Hydrogen <=> 5,10-Methylenetetrahydromethanopterin + H+ (R04455, EC 1.12.98.2). Catalysed by 5,10-methenyltetrahydromethanopterin hydrogenase: Metok_0558.
5. 5,10-Methylenetetrahydromethanopterin <=> 5-Methyl-5,6,7,8-tetrahydromethanopterin. 5,10-Methylenetetrahydromethanopterin + Reduced coenzyme F420 <=> 5-Methyl-5,6,7,8-tetrahydromethanopterin + Coenzyme F420 (R04464, EC 1.5.98.2). Catalysed by 5,10-methylenetetrahydromethanopterin reductase: Metok_0200.
6. 5-Methyl-5,6,7,8-tetrahydromethanopterin + Coenzyme M => 2-(Methylthio)ethanesulfonate. 5-Methyl-5,6,7,8-tetrahydromethanopterin + Coenzyme M + 2 Sodium cation(side 1) <=> 5,6,7,8-Tetrahydromethanopterin + 2-(Methylthio)ethanesulfonate + 2 Sodium cation(side 2) (R04347, EC 7.2.1.4). Catalysed by tetrahydromethanopterin S-methyltransferase subunit A: Metok_0951; tetrahydromethanopterin S-methyltransferase subunit B: Metok_0952; tetrahydromethanopterin S-methyltransferase subunit C: Metok_0953; tetrahydromethanopterin S-methyltransferase subunit D: Metok_0954; tetrahydromethanopterin S-methyltransferase subunit E: Metok_0955; tetrahydromethanopterin S-methyltransferase subunit F: Metok_0950; tetrahydromethanopterin S-methyltransferase subunit G: Metok_0949; tetrahydromethanopterin S-methyltransferase subunit H: Metok_0948.
7. 2-(Methylthio)ethanesulfonate + Coenzyme B <=> Methane + Coenzyme M 7-mercaptoheptanoylthreonine-phosphate heterodisulfide. Coenzyme B + 2-(Methylthio)ethanesulfonate <=> Coenzyme M 7-mercaptoheptanoylthreonine-phosphate heterodisulfide + Methane (R04541, EC 2.8.4.1). Catalysed by methyl-coenzyme M reductase alpha subunit: Metok_0956; methyl-coenzyme M reductase beta subunit: Metok_0960; methyl-coenzyme M reductase gamma subunit: Metok_0957.
8. Coenzyme M 7-mercaptoheptanoylthreonine-phosphate heterodisulfide <=> Coenzyme B + Coenzyme M. Coenzyme B + Coenzyme M + 2 Oxidized ferredoxin <=> Coenzyme M 7-mercaptoheptanoylthreonine-phosphate heterodisulfide + 2 Reduced ferredoxin + 2 H+ (R11931, EC 1.8.7.3). Catalysed by heterodisulfide reductase subunit A2: Metok_0186, Metok_0823; heterodisulfide reductase subunit B2: Metok_0032; heterodisulfide reductase subunit C2: Metok_0031. Alternatively: Coenzyme B + Coenzyme M + 2 Coenzyme F420 + 2 Reduced ferredoxin + 2 H+ <=> Coenzyme M 7-mercaptoheptanoylthreonine-phosphate heterodisulfide + 2 Reduced coenzyme F420 + 2 Oxidized ferredoxin (R11928, EC 1.8.98.4). Catalysed by heterodisulfide reductase subunit A2: Metok_0186, Metok_0823; heterodisulfide reductase subunit B2: Metok_0032; heterodisulfide reductase subunit C2: Metok_0031. Alternatively: Coenzyme B + Coenzyme M + 2 Reduced ferredoxin + 2 H+ <=> Coenzyme M 7-mercaptoheptanoylthreonine-phosphate heterodisulfide + 2 Oxidized ferredoxin + 2 Hydrogen (R11943, EC 1.8.98.5). Catalysed by heterodisulfide reductase subunit A2: Metok_0186, Metok_0823; heterodisulfide reductase subunit B2: Metok_0032; heterodisulfide reductase subunit C2: Metok_0031; F420-non-reducing hydrogenase large subunit: Metok_0183, Metok_0821; F420-non-reducing hydrogenase iron-sulfur subunit: Metok_0181; F420-non-reducing hydrogenase small subunit: Metok_0182, Metok_0822. Alternatively: Coenzyme B + Coenzyme M + 2 Reduced ferredoxin + 2 CO2 + 2 H+ <=> Coenzyme M 7-mercaptoheptanoylthreonine-phosphate heterodisulfide + 2 Oxidized ferredoxin + 2 Formate (R11944, EC 1.8.98.6). Catalysed by formate dehydrogenase (coenzyme F420) beta subunit: Metok_0189, Metok_1224; heterodisulfide reductase subunit A2: Metok_0186, Metok_0823; heterodisulfide reductase subunit B2: Metok_0032; heterodisulfide reductase subunit C2: Metok_0031; F420-non-reducing hydrogenase iron-sulfur subunit: Metok_0181; formate dehydrogenase (coenzyme F420) alpha subunit: Metok_0188, Metok_1223.

Valine/isoleucine biosynthesis, pyruvate => valine / 2-oxobutanoate => isoleucine (module M00019, complete in this genome):
1. Pyruvate <=> (S)-2-Acetolactate. (S)-2-Acetolactate + CO2 <=> 2 Pyruvate (R00226, EC 2.2.1.6). Catalysed by acetolactate synthase I/II/III large subunit: Metok_0247, Metok_1612; acetolactate synthase I/III small subunit: Metok_0248.
2. (S)-2-Acetolactate <=> 3-Hydroxy-3-methyl-2-oxobutanoic acid (R05071, EC 1.1.1.86). Catalysed by ketol-acid reductoisomerase: Metok_0748.
3. 3-Hydroxy-3-methyl-2-oxobutanoic acid => (R)-2,3-Dihydroxy-3-methylbutanoate. (R)-2,3-Dihydroxy-3-methylbutanoate + NADP+ <=> 3-Hydroxy-3-methyl-2-oxobutanoic acid + NADPH + H+ (R04440, EC 1.1.1.86). Catalysed by ketol-acid reductoisomerase: Metok_0748.
Alternative to steps 2-3: (S)-2-Acetolactate => (R)-2,3-Dihydroxy-3-methylbutanoate. (R)-2,3-Dihydroxy-3-methylbutanoate + NADP+ <=> (S)-2-Acetolactate + NADPH + H+ (R04439, EC 1.1.1.86). Catalysed by ketol-acid reductoisomerase: Metok_0748.
4. (R)-2,3-Dihydroxy-3-methylbutanoate <=> 3-Methyl-2-oxobutanoic acid. (R)-2,3-Dihydroxy-3-methylbutanoate <=> 3-Methyl-2-oxobutanoic acid + H2O (R04441, EC 4.2.1.9). Catalysed by dihydroxy-acid dehydratase: Metok_0284.
5. 3-Methyl-2-oxobutanoic acid <=> L-Valine. L-Valine + 2-Oxoglutarate <=> 3-Methyl-2-oxobutanoic acid + L-Glutamate (R01214, EC 2.6.1.42). Catalysed by branched-chain amino acid aminotransferase: Metok_0842.
6. New starting compound: 2-Oxobutanoate <=> (S)-2-Aceto-2-hydroxybutanoate. Pyruvate + 2-Oxobutanoate <=> (S)-2-Aceto-2-hydroxybutanoate + CO2 (R08648, EC 2.2.1.6). Catalysed by acetolactate synthase I/II/III large subunit: Metok_0247, Metok_1612; acetolactate synthase I/III small subunit: Metok_0248.
7. (S)-2-Aceto-2-hydroxybutanoate <=> (R)-3-Hydroxy-3-methyl-2-oxopentanoate (R05069, EC 1.1.1.86). Catalysed by ketol-acid reductoisomerase: Metok_0748.
8. (R)-3-Hydroxy-3-methyl-2-oxopentanoate => (R)-2,3-Dihydroxy-3-methylpentanoate. (R)-2,3-Dihydroxy-3-methylpentanoate + NADP+ <=> (R)-3-Hydroxy-3-methyl-2-oxopentanoate + NADPH + H+ (R05068, EC 1.1.1.86). Catalysed by ketol-acid reductoisomerase: Metok_0748.
9. (R)-2,3-Dihydroxy-3-methylpentanoate <=> (S)-3-Methyl-2-oxopentanoic acid. (R)-2,3-Dihydroxy-3-methylpentanoate <=> (S)-3-Methyl-2-oxopentanoic acid + H2O (R05070, EC 4.2.1.9). Catalysed by dihydroxy-acid dehydratase: Metok_0284.
10. (S)-3-Methyl-2-oxopentanoic acid <=> L-Isoleucine. L-Isoleucine + 2-Oxoglutarate <=> (S)-3-Methyl-2-oxopentanoic acid + L-Glutamate (R02199, EC 2.6.1.42). Catalysed by branched-chain amino acid aminotransferase: Metok_0842.

Lysine biosynthesis, DAP aminotransferase pathway, aspartate => lysine (module M00527, complete in this genome):
1. L-Aspartate <=> 4-Phospho-L-aspartate. ATP + L-Aspartate <=> ADP + 4-Phospho-L-aspartate (R00480, EC 2.7.2.4). Catalysed by aspartate kinase: Metok_1460.
2. 4-Phospho-L-aspartate <=> L-Aspartate 4-semialdehyde. L-Aspartate 4-semialdehyde + Orthophosphate + NADP+ <=> 4-Phospho-L-aspartate + NADPH + H+ (R02291, EC 1.2.1.11). Catalysed by aspartate-semialdehyde dehydrogenase: Metok_0666.
3. L-Aspartate 4-semialdehyde <=> (2S,4S)-4-Hydroxy-2,3,4,5-tetrahydrodipicolinate. L-Aspartate 4-semialdehyde + Pyruvate <=> (2S,4S)-4-Hydroxy-2,3,4,5-tetrahydrodipicolinate + H2O (R10147, EC 4.3.3.7). Catalysed by 4-hydroxy-tetrahydrodipicolinate synthase: Metok_1265.
4. (2S,4S)-4-Hydroxy-2,3,4,5-tetrahydrodipicolinate <=> 2,3,4,5-Tetrahydrodipicolinate. 2,3,4,5-Tetrahydrodipicolinate + NAD+ + H2O <=> (2S,4S)-4-Hydroxy-2,3,4,5-tetrahydrodipicolinate + NADH + H+ (R04198, EC 1.17.1.8). Catalysed by 4-hydroxy-tetrahydrodipicolinate reductase: Metok_1423. Alternatively: 2,3,4,5-Tetrahydrodipicolinate + NADP+ + H2O <=> (2S,4S)-4-Hydroxy-2,3,4,5-tetrahydrodipicolinate + NADPH + H+ (R04199, EC 1.17.1.8). Catalysed by 4-hydroxy-tetrahydrodipicolinate reductase: Metok_1423.
5. 2,3,4,5-Tetrahydrodipicolinate <=> LL-2,6-Diaminoheptanedioate. LL-2,6-Diaminoheptanedioate + 2-Oxoglutarate <=> 2,3,4,5-Tetrahydrodipicolinate + L-Glutamate + H2O (R07613, EC 2.6.1.83). Catalysed by LL-diaminopimelate aminotransferase: Metok_1231.
6. LL-2,6-Diaminoheptanedioate <=> meso-2,6-Diaminoheptanedioate (R02735, EC 5.1.1.7). Catalysed by diaminopimelate epimerase: Metok_0134.
7. meso-2,6-Diaminoheptanedioate <=> L-Lysine. meso-2,6-Diaminoheptanedioate <=> L-Lysine + CO2 (R00451, EC 4.1.1.20). Catalysed by diaminopimelate decarboxylase: Metok_0137.

Methanogenesis, acetate => methane (module M00357, complete in this genome):
1. Acetate <=> Acetyl phosphate. Reaction R00315. No gene is listed for this step.
2. Acetyl phosphate <=> Acetyl-CoA. Reaction R00230. No gene is listed for this step.
Alternative to steps 1-2: Acetate <=> Acetyl-CoA. ATP + Acetate + CoA <=> AMP + Diphosphate + Acetyl-CoA (R00235, EC 6.2.1.1). Catalysed by acetyl-CoA synthetase: Metok_1401.
3. Acetyl-CoA <=> 5-Methyl-5,6,7,8-tetrahydromethanopterin. Acetyl-CoA + 5,6,7,8-Tetrahydromethanopterin <=> CoA + 5-Methyl-5,6,7,8-tetrahydromethanopterin + CO (R09096). Catalysed by acetyl-CoA decarbonylase/synthase, CODH/ACS complex subunit beta: Metok_0742, Metok_0743; acetyl-CoA decarbonylase/synthase, CODH/ACS complex subunit delta: Metok_0141; acetyl-CoA decarbonylase/synthase, CODH/ACS complex subunit gamma: Metok_0142.
4. 5-Methyl-5,6,7,8-tetrahydromethanopterin + Coenzyme M => 2-(Methylthio)ethanesulfonate. Reaction R04347 (Metok_0951, Metok_0952, Metok_0953, Metok_0954, Metok_0955, Metok_0950, Metok_0949, Metok_0948), as in step 6 of module M00567.
5. 2-(Methylthio)ethanesulfonate + Coenzyme B <=> Methane + Coenzyme M 7-mercaptoheptanoylthreonine-phosphate heterodisulfide. Reaction R04541 (Metok_0956, Metok_0960, Metok_0957), as in step 7 of module M00567.
6. Coenzyme M 7-mercaptoheptanoylthreonine-phosphate heterodisulfide <=> Coenzyme B + Coenzyme M. Reaction R11931 (Metok_0186, Metok_0823, Metok_0032, Metok_0031), as in step 8 of module M00567. Alternatively: Reaction R11928 (Metok_0186, Metok_0823, Metok_0032, Metok_0031), as in step 8 of module M00567. Alternatively: Reaction R11943 (Metok_0186, Metok_0823, Metok_0032, Metok_0031, Metok_0183, Metok_0821, Metok_0181, Metok_0182, Metok_0822), as in step 8 of module M00567. Alternatively: Reaction R11944 (Metok_0189, Metok_1224, Metok_0186, Metok_0823, Metok_0032, Metok_0031, Metok_0181, Metok_0188, Metok_1223), as in step 8 of module M00567.

C5 isoprenoid biosynthesis, mevalonate pathway, archaea (module M00849, complete in this genome):
1. Acetyl-CoA <=> Acetoacetyl-CoA. 2 Acetyl-CoA <=> CoA + Acetoacetyl-CoA (R00238, EC 2.3.1.9). Catalysed by acetyl-CoA C-acetyltransferase: Metok_1479.
2. Acetoacetyl-CoA + Acetyl-CoA <=> (S)-3-Hydroxy-3-methylglutaryl-CoA. (S)-3-Hydroxy-3-methylglutaryl-CoA + CoA <=> Acetyl-CoA + H2O + Acetoacetyl-CoA (R01978, EC 2.3.3.10). Catalysed by hydroxymethylglutaryl-CoA synthase: Metok_1480.
3. (S)-3-Hydroxy-3-methylglutaryl-CoA <=> (R)-Mevalonate. (R)-Mevalonate + CoA + 2 NADP+ <=> (S)-3-Hydroxy-3-methylglutaryl-CoA + 2 NADPH + 2 H+ (R02082, EC 1.1.1.34). Catalysed by hydroxymethylglutaryl-CoA reductase (NADPH): Metok_1349.
4. (R)-Mevalonate <=> (R)-5-Phosphomevalonate. ATP + (R)-Mevalonate <=> ADP + (R)-5-Phosphomevalonate (R02245, EC 2.7.1.36). Catalysed by mevalonate kinase: Metok_0447.
5. (R)-5-Phosphomevalonate <=> trans-Anhydromevalonate 5-phosphate. (R)-5-Phosphomevalonate <=> trans-Anhydromevalonate 5-phosphate + H2O (R12894, EC 4.2.1.182). Catalysed by phosphomecalonate degydratase small subunit: Metok_0423; phosphomecalonate degydratase large subunit: Metok_0993.
6. trans-Anhydromevalonate 5-phosphate <=> Isopentenyl phosphate. trans-Anhydromevalonate 5-phosphate <=> Isopentenyl phosphate + CO2 (R12895, EC 4.1.1.126). Catalysed by flavin prenyltransferase: Metok_0962; anhydromevalonate phosphate decarboxylase: Metok_1181.
7. From the product of step 3: (R)-Mevalonate <=> (R)-Mevalonate 3-phosphate. Reaction R10779. No gene is listed for this step.
8. (R)-Mevalonate 3-phosphate <=> (R)-Mevalonate 3,5-bisphosphate. Reaction R10780. No gene is listed for this step.
9. (R)-Mevalonate 3,5-bisphosphate <=> Isopentenyl phosphate. Reaction R10781. No gene is listed for this step.
10. Isopentenyl phosphate <=> Isopentenyl diphosphate. ATP + Isopentenyl phosphate <=> ADP + Isopentenyl diphosphate (R10093, EC 2.7.4.26). Catalysed by isopentenyl phosphate kinase: Metok_0924.
11. Isopentenyl diphosphate <=> Dimethylallyl diphosphate (R01123, EC 5.3.3.2). Catalysed by isopentenyl-diphosphate Delta-isomerase: Metok_0757.

Incomplete reductive citrate cycle, acetyl-CoA => oxoglutarate (module M00620, complete in this genome):
1. Acetyl-CoA <=> Pyruvate. 2 Reduced ferredoxin + Acetyl-CoA + CO2 + 2 H+ <=> 2 Oxidized ferredoxin + Pyruvate + CoA (R01196, EC 1.2.7.1, 1.2.7.11). Catalysed by pyruvate ferredoxin oxidoreductase alpha subunit: Metok_0941; pyruvate ferredoxin oxidoreductase beta subunit: Metok_0940; pyruvate ferredoxin oxidoreductase delta subunit: Metok_0942; pyruvate ferredoxin oxidoreductase gamma subunit: Metok_0943; 2-oxoglutarate/2-oxoacid ferredoxin oxidoreductase subunit alpha: Metok_0732; 2-oxoglutarate/2-oxoacid ferredoxin oxidoreductase subunit beta: Metok_0148.
2. Pyruvate <=> Oxaloacetate. ATP + Pyruvate + HCO3- <=> ADP + Orthophosphate + Oxaloacetate (R00344, EC 6.4.1.1). Catalysed by pyruvate carboxylase subunit A: Metok_0537; pyruvate carboxylase subunit B: Metok_0536.
3. Oxaloacetate <=> (S)-Malate. (S)-Malate + NAD+ <=> Oxaloacetate + NADH + H+ (R00342, EC 1.1.1.37). Catalysed by malate dehydrogenase: Metok_0887.
4. (S)-Malate <=> Fumarate. (S)-Malate <=> Fumarate + H2O (R01082, EC 4.2.1.2). Catalysed by fumarate hydratase subunit alpha: Metok_0877; fumarate hydratase subunit beta: Metok_0526.
5. Fumarate <=> Succinate. Fumarate + Coenzyme M + Coenzyme B <=> Succinate + Coenzyme M 7-mercaptoheptanoylthreonine-phosphate heterodisulfide (R10660, EC 1.3.4.1). Catalysed by fumarate reductase (CoM/CoB) subunit A: Metok_0260; fumarate reductase (CoM/CoB) subunit B: Metok_1350.
6. Succinate <=> Succinyl-CoA. ATP + Succinate + CoA <=> ADP + Orthophosphate + Succinyl-CoA (R00405, EC 6.2.1.5). Catalysed by succinyl-CoA synthetase alpha subunit: Metok_0361; succinyl-CoA synthetase beta subunit: Metok_0129.
7. Succinyl-CoA <=> 2-Oxoglutarate. 2 Reduced ferredoxin + Succinyl-CoA + CO2 + 2 H+ <=> 2 Oxidized ferredoxin + 2-Oxoglutarate + CoA (R01197, EC 1.2.7.11, 1.2.7.3). Catalysed by 2-oxoglutarate/2-oxoacid ferredoxin oxidoreductase subunit alpha: Metok_0732; 2-oxoglutarate/2-oxoacid ferredoxin oxidoreductase subunit beta: Metok_0148; 2-oxoglutarate ferredoxin oxidoreductase subunit delta: Metok_0814; 2-oxoglutarate ferredoxin oxidoreductase subunit gamma: Metok_0149.

Tryptophan biosynthesis, chorismate => tryptophan (module M00023, complete in this genome):
1. Chorismate <=> Anthranilate. Chorismate + Ammonia <=> Anthranilate + Pyruvate + H2O (R00985, EC 4.1.3.27). Catalysed by anthranilate synthase component I: Metok_1081; anthranilate synthase component II: Metok_1080. Alternatively: Chorismate + L-Glutamine <=> Anthranilate + Pyruvate + L-Glutamate (R00986, EC 4.1.3.27). Catalysed by anthranilate synthase component I: Metok_1081; anthranilate synthase component II: Metok_1080.
2. Anthranilate <=> N-(5-Phospho-D-ribosyl)anthranilate. N-(5-Phospho-D-ribosyl)anthranilate + Diphosphate <=> Anthranilate + 5-Phospho-alpha-D-ribose 1-diphosphate (R01073, EC 2.4.2.18). Catalysed by anthranilate phosphoribosyltransferase: Metok_1082.
3. N-(5-Phospho-D-ribosyl)anthranilate <=> 1-(2-Carboxyphenylamino)-1-deoxy-D-ribulose 5-phosphate (R03509, EC 5.3.1.24). Catalysed by phosphoribosylanthranilate isomerase: Metok_1079.
4. 1-(2-Carboxyphenylamino)-1-deoxy-D-ribulose 5-phosphate <=> Indoleglycerol phosphate. 1-(2-Carboxyphenylamino)-1-deoxy-D-ribulose 5-phosphate <=> Indoleglycerol phosphate + CO2 + H2O (R03508, EC 4.1.1.48). Catalysed by indole-3-glycerol phosphate synthase: Metok_1083.
5. Indoleglycerol phosphate <=> L-Tryptophan. L-Serine + Indoleglycerol phosphate <=> L-Tryptophan + D-Glyceraldehyde 3-phosphate + H2O (R02722, EC 4.2.1.20). Catalysed by tryptophan synthase alpha chain: Metok_1077; tryptophan synthase beta chain: Metok_1078.

De novo pyrimidine biosynthesis, glutamine (+ PRPP) => UMP (module M00051, complete in this genome):
1. L-Glutamine <=> Carbamoyl phosphate. 2 ATP + L-Glutamine + HCO3- + H2O <=> 2 ADP + Orthophosphate + L-Glutamate + Carbamoyl phosphate (R00575, EC 6.3.5.5). Catalysed by carbamoyl-phosphate synthase large subunit: Metok_0127, Metok_0128; carbamoyl-phosphate synthase small subunit: Metok_1567.
2. Carbamoyl phosphate <=> N-Carbamoyl-L-aspartate. Carbamoyl phosphate + L-Aspartate <=> Orthophosphate + N-Carbamoyl-L-aspartate (R01397, EC 2.1.3.2). Catalysed by aspartate carbamoyltransferase catalytic subunit: Metok_0676; aspartate carbamoyltransferase regulatory subunit: Metok_0130.
3. N-Carbamoyl-L-aspartate <=> (S)-Dihydroorotate. (S)-Dihydroorotate + H2O <=> N-Carbamoyl-L-aspartate (R01993, EC 3.5.2.3). Catalysed by dihydroorotase: Metok_1084.
4. (S)-Dihydroorotate <=> Orotate. (S)-Dihydroorotate + NAD+ <=> Orotate + H+ + NADH (R01869, EC 1.3.1.14). Catalysed by dihydroorotate dehydrogenase electron transfer subunit: Metok_0663; dihydroorotate dehydrogenase (NAD+) catalytic subunit: Metok_1271.
5. Orotate + 5-Phospho-alpha-D-ribose 1-diphosphate <=> Orotidine 5'-phosphate. Orotidine 5'-phosphate + Diphosphate <=> Orotate + 5-Phospho-alpha-D-ribose 1-diphosphate (R01870, EC 2.4.2.10). Catalysed by orotate phosphoribosyltransferase: Metok_1021.
6. Orotidine 5'-phosphate <=> UMP. Orotidine 5'-phosphate <=> UMP + CO2 (R00965, EC 4.1.1.23). Catalysed by orotidine-5'-phosphate decarboxylase: Metok_1435.

Threonine biosynthesis, aspartate => homoserine => threonine (module M00018, complete in this genome):
1. L-Aspartate <=> 4-Phospho-L-aspartate. Reaction R00480 (Metok_1460), as in step 1 of module M00527.
2. 4-Phospho-L-aspartate <=> L-Aspartate 4-semialdehyde. Reaction R02291 (Metok_0666), as in step 2 of module M00527.
3. L-Aspartate 4-semialdehyde <=> L-Homoserine. L-Homoserine + NAD+ <=> L-Aspartate 4-semialdehyde + NADH + H+ (R01773, EC 1.1.1.3). Catalysed by homoserine dehydrogenase: Metok_0826. Alternatively: L-Homoserine + NADP+ <=> L-Aspartate 4-semialdehyde + NADPH + H+ (R01775, EC 1.1.1.3). Catalysed by homoserine dehydrogenase: Metok_0826.
4. L-Homoserine <=> O-Phospho-L-homoserine. ATP + L-Homoserine <=> ADP + O-Phospho-L-homoserine (R01771, EC 2.7.1.39). Catalysed by homoserine kinase: Metok_0389.
5. O-Phospho-L-homoserine <=> L-Threonine. O-Phospho-L-homoserine + H2O <=> L-Threonine + Orthophosphate (R01466, EC 4.2.3.1). Catalysed by threonine synthase: Metok_0122.

F420 biosynthesis, archaea (module M00378, complete in this genome):
1. 5-Amino-6-(1-D-ribitylamino)uracil <=> 5-Amino-5-(4-hydroxybenzyl)-6-(D-ribitylimino)-5,6-dihydrouracil. 5-Amino-6-(1-D-ribitylamino)uracil + L-Tyrosine + S-Adenosyl-L-methionine <=> 5-Amino-5-(4-hydroxybenzyl)-6-(D-ribitylimino)-5,6-dihydrouracil + Iminoglycine + L-Methionine + 5'-Deoxyadenosine (R12161, EC 2.5.1.147). Catalysed by 5-amino-6-(D-ribitylamino)uracil---L-tyrosine 4-hydroxyphenyl transferase: Metok_0201.
